Putida (Unsaif/metabolic_modelling_advancements): Nitrogen metabolism
Organism: Pseudomonas putida KT2440
8 reactions and 10 genes.
The model file names no subsystems; reactions are grouped by the subsystem or pathway that their identifiers have in BiGG, VMH, KEGG or MetaCyc, so a group may be only a fragment of its pathway.

reaction | equation | compartment | EC | gene rule | PMID
ALLTN: Allantoinase | Allantoin + H2O → Allantoate + H+ | cytosol | 3.5.2.5 | NP_746402.1 | -
CBMKr: Carbamate kinase | ATP + CO2 + Ammonium ⇌ ADP + Carbamoyl phosphate + 2 H+ | cytosol | 2.7.2.2 | NP_743160.1 | -
GLYCL_2: GLYCL 2 | CO2 + 5,10-Methylenetetrahydrofolate + Nicotinamide adenine dinucleotide - reduced + Ammonium → Glycine + Nicotinamide adenine dinucleotide + 5,6,7,8-Tetrahydrofolate | cytosol | 2.1.2.10 | NP_743147.1 or NP_744096.1 or NP_747295.1 | -
H2CO3D: Carboxylic acid dissociation | CO2 + H2O ⇌ Carbonic acid | cytosol | - | NP_742270.1 or NP_742271.1 | -
NODOx: Nitric oxide dioxygenase | Nicotinamide adenine dinucleotide - reduced + 2 Nitric oxide + 2 O2 → H+ + Nicotinamide adenine dinucleotide + 2 Nitrate | cytosol | 1.14.12.17 | NP_742969.1 | -
NAR_syn: Ferredoxin-nitrate reductase | 2 H+ + Nitrate + 2 Reduced ferredoxin → H2O + Nitrite + 2 Oxidized ferredoxin | cytosol | 1.7.7.2 | NP_743860.2 | -
NODOy: Nitric oxide dioxygenase | Nicotinamide adenine dinucleotide phosphate - reduced + 2 Nitric oxide + 2 O2 → H+ + Nicotinamide adenine dinucleotide phosphate + 2 Nitrate | cytosol | 1.14.12.17 | NP_742969.1 | -
UGLYCH: Ureidoglycolate hydrolase | 2 H+ + H2O + (-)-Ureidoglycolate → CO2 + Glyoxylate + 2 Ammonium | cytosol | 3.5.3.19 | NP_746404.1 | -